filtered-Reactions.tbl (DriesClose/Validation-PaRMMoSaHN): stearate biosynthesis III (fungi)
Organism: an organism or community that the file does not name
28 reactions and 4 genes.

reaction | equation | compartment | EC | gene rule | PMID
Butyryl-[acyl-carrier protein]:malonyl-CoA C-acyltransferase(decarboxylating, oxoacyl- and enoyl-reducing) | H+ + NADH + But-2-enoyl-[acyl-carrier protein] → NAD + Butyryl-ACP | cytosol | 1.3.1.9 | BPNJPA_01115 or BPNJPA_01120 | -
butyryl-[acyl-carrier protein]:malonyl-[acyl-carrier-protein] C-acyltransferase (decarboxylating) | H+ + Butyryl-ACP + Malonyl-acyl-carrierprotein- → CO2 + 3-Oxohexanoyl-[acp] + ACP | cytosol | 2.3.1.179, 2.3.1.41 | BPNJPA_01105 or BPNJPA_01115 or BPNJPA_01130 | -
(3R)-3-Hydroxyhexanoyl-[acyl-carrier-protein]:NADP+ oxidoreductase | NADP + D-3-Hydroxyhexanoyl-[acp] ⇌ H+ + NADPH + 3-Oxohexanoyl-[acp] | cytosol | 2.3.1.86 | BPNJPA_01115 | -
acetyl-CoA:[acyl-carrier-protein] S-acetyltransferase | Acetyl-CoA + ACP ⇌ CoA + Acetyl-ACP | cytosol | 2.3.1.180 | BPNJPA_01115 or BPNJPA_01130 | -
Acyl-[acyl-carrier-protein]:malonyl-[acyl-carrier-protein] C-acyltransferase (decarboxylating) | H+ + Malonyl-acyl-carrierprotein- + Acetyl-ACP → CO2 + Acetoacetyl-ACP + ACP | cytosol | 2.3.1.179, 2.3.1.41 | BPNJPA_01105 or BPNJPA_01115 or BPNJPA_01130 | -
(3R)-3-Hydroxybutanoyl-[acyl-carrier protein]:NADP+ oxidoreductase | NADP + (R)-3-Hydroxybutanoyl-[acyl-carrier protein] ⇌ H+ + NADPH + Acetoacetyl-ACP | cytosol | 2.3.1.86 | BPNJPA_01115 | -
Malonyl-CoA:[acyl-carrier-protein] S-malonyltransferase | Malonyl-CoA + ACP → CoA + Malonyl-acyl-carrierprotein- | cytosol | 2.3.1.39 | BPNJPA_01115 | -
Octanoyl-[acyl-carrier protein]:malonyl-[acyl-carrier-protein] C-acyltransferase (decarboxylating) | H+ + Octanoyl-ACP + Malonyl-acyl-carrierprotein- → CO2 + 3-oxodecanoyl-acp + ACP | cytosol | 2.3.1.179, 2.3.1.41 | BPNJPA_01105 or BPNJPA_01115 or BPNJPA_01130 | -
(3R)-3-Hydroxydecanoyl-[acyl-carrier-protein]:NADP+ oxidoreductase | H+ + NADPH + 3-oxodecanoyl-acp → NADP + (R)-3-Hydroxydecanoyl-[acyl-carrier protein] | cytosol | 2.3.1.86 | BPNJPA_01115 | -
(3R)-3-Hydroxybutanoyl-[acyl-carrier-protein] hydro-lyase | (R)-3-Hydroxydecanoyl-[acyl-carrier protein] ⇌ H2O + (2E)-Decenoyl-[acp] | cytosol | 2.3.1.86 | BPNJPA_01115 | -
Decanoyl-[acyl-carrier protein]:malonyl-CoA C-acyltransferase(decarboxylating, oxoacyl- and enoyl-reducing) | H+ + NADH + (2E)-Decenoyl-[acp] → NAD + Decanoyl-ACP | cytosol | 1.3.1.9 | BPNJPA_01115 or BPNJPA_01120 | -
Decanoyl-[acyl-carrier protein]:malonyl-[acyl-carrier-protein] C-acyltransferase (decarboxylating) | H+ + Decanoyl-ACP + Malonyl-acyl-carrierprotein- → CO2 + 3-oxododecanoyl-acp + ACP | cytosol | 2.3.1.179, 2.3.1.41 | BPNJPA_01105 or BPNJPA_01115 or BPNJPA_01130 | -
(3R)-3-Hydroxydodecanoyl-[acyl-carrier-protein]:NADP+ oxidoreductase | NADP + D-3-Hydroxydodecanoyl-[acp] ⇌ H+ + NADPH + 3-oxododecanoyl-acp | cytosol | 2.3.1.86 | BPNJPA_01115 | -
Tetradecanoyl-[acyl-carrier protein]:malonyl-[acyl-carrier-protein] C-acyltransferase (decarboxylating) | H+ + Myristoyl-ACP + Malonyl-acyl-carrierprotein- → CO2 + 3-oxohexadecanoyl-acp + ACP | cytosol | 2.3.1.179, 2.3.1.41 | BPNJPA_01105 or BPNJPA_01115 or BPNJPA_01130 | -
(3R)-3-Hydroxypalmitoyl-[acyl-carrier-protein]:NADP+ oxidoreductase | NADP + R-3-hydroxypalmitoyl-acyl-carrierprotein- ⇌ H+ + NADPH + 3-oxohexadecanoyl-acp | cytosol | 2.3.1.86 | BPNJPA_01115 | -
dodecanoyl-[acyl-carrier-protein]:malonyl-[acyl-carrier-protein] C-acyltransferase (decarboxylating) | H+ + Dodecanoyl-ACP + Malonyl-acyl-carrierprotein- → CO2 + 3-oxotetradecanoyl-acp + ACP | cytosol | 2.3.1.179, 2.3.1.41 | BPNJPA_01105 or BPNJPA_01115 or BPNJPA_01130 | -
(3R)-3-Hydroxytetradecanoyl-[acyl-carrier-protein]:NADP+ oxidoreductase | NADP + HMA ⇌ H+ + NADPH + 3-oxotetradecanoyl-acp | cytosol | 2.3.1.86 | BPNJPA_01115 | -
hexanoyl-[acyl-carrier protein]:malonyl-[acyl-carrier-protein] C-acyltransferase (decarboxylating) | H+ + Hexanoyl-ACP + Malonyl-acyl-carrierprotein- → CO2 + 3-oxooctanoyl-acp + ACP | cytosol | 2.3.1.179, 2.3.1.41 | BPNJPA_01105 or BPNJPA_01115 or BPNJPA_01130 | -
(3R)-3-Hydroxyoctanoyl-[acyl-carrier-protein]:NADP+ oxidoreductase | NADP + (R)-3-Hydroxyoctanoyl-[acyl-carrier protein] ⇌ H+ + NADPH + 3-oxooctanoyl-acp | cytosol | 2.3.1.86 | BPNJPA_01115 | -
Dodecanoyl-[acyl-carrier protein]:malonyl-CoA C-acyltransferase(decarboxylating, oxoacyl- and enoyl-reducing) | H+ + NADH + (2E)-Dodecenoyl-[acp] → NAD + Dodecanoyl-ACP | cytosol | 1.3.1.9 | BPNJPA_01115 or BPNJPA_01120 | -
(3R)-3-Hydroxybutanoyl-[acyl-carrier-protein] hydro-lyase | D-3-Hydroxyhexanoyl-[acp] ⇌ H2O + (2E)-Hexenoyl-[acp] | cytosol | 2.3.1.86 | BPNJPA_01115 | -
Hexanoyl-[acyl-carrier protein]:malonyl-CoA C-acyltransferase(decarboxylating, oxoacyl- and enoyl-reducing) | H+ + NADH + (2E)-Hexenoyl-[acp] → NAD + Hexanoyl-ACP | cytosol | 1.3.1.9 | BPNJPA_01115 or BPNJPA_01120 | -
(3R)-3-Hydroxypalmitoyl-[acyl-carrier-protein] hydro-lyase | R-3-hydroxypalmitoyl-acyl-carrierprotein- ⇌ H2O + (2E)-Hexadecenoyl-[acp] | cytosol | 2.3.1.86 | BPNJPA_01115 | -
Hexadecanoyl-[acyl-carrier protein]:malonyl-CoA C-acyltransferase(decarboxylating, oxoacyl- and enoyl-reducing) | H+ + NADH + (2E)-Hexadecenoyl-[acp] → NAD + hexadecanoyl-acp | cytosol | 1.3.1.9 | BPNJPA_01115 or BPNJPA_01120 | -
(3R)-3-Hydroxybutanoyl-[acyl-carrier-protein] hydro-lyase | (R)-3-Hydroxyoctanoyl-[acyl-carrier protein] → H2O + (2E)-Octenoyl-[acp] | cytosol | 2.3.1.86 | BPNJPA_01115 | -
Octanoyl-[acyl-carrier protein]:malonyl-CoA C-acyltransferase(decarboxylating, oxoacyl- and enoyl-reducing) | H+ + NADH + (2E)-Octenoyl-[acp] → NAD + Octanoyl-ACP | cytosol | 1.3.1.9 | BPNJPA_01115 or BPNJPA_01120 | -
(3R)-3-Hydroxypalmitoyl-[acyl-carrier-protein] hydro-lyase | HMA ⇌ H2O + (2E)-Tetradecenoyl-[acp] | cytosol | 2.3.1.86 | BPNJPA_01115 | -
Tetradecanoyl-[acyl-carrier protein]:malonyl-CoA C-acyltransferase(decarboxylating, oxoacyl- and enoyl-reducing) | H+ + NADH + (2E)-Tetradecenoyl-[acp] → NAD + Myristoyl-ACP | cytosol | 1.3.1.9 | BPNJPA_01115 or BPNJPA_01120 | -